A KEGG organism pathway
Organism: Sulfobacillus acidophilus DSM 10332 (Prokaryotes > Bacteria > Clostridia > Sulfobacillus)
Derived from the reference map by orthology, which does not show that the pathway is active here.

Reaction sequence 1
Step 1: L-Aspartate => Iminoaspartate. L-Aspartate + Oxygen <=> Iminoaspartate + Hydrogen peroxide (R00481, EC 1.4.3.16). Catalysed by L-aspartate oxidase: Sulac_1505.
Step 2: Iminoaspartate => Quinolinate. Quinolinate + 2 H2O + Orthophosphate <=> Iminoaspartate + Glycerone phosphate (R04292, EC 2.5.1.72). Catalysed by quinolinate synthase: Sulac_1506.
Step 3: Quinolinate => Nicotinate D-ribonucleotide. Nicotinate D-ribonucleotide + Diphosphate + CO2 <=> Quinolinate + 5-Phospho-alpha-D-ribose 1-diphosphate (R03348, EC 2.4.2.19). Catalysed by nicotinate-nucleotide pyrophosphorylase (carboxylating): Sulac_1504.
Step 4: Nicotinate D-ribonucleotide <=> Deamino-NAD+. ATP + Nicotinate D-ribonucleotide <=> Diphosphate + Deamino-NAD+ (R03005, EC 2.7.7.18). Catalysed by nicotinate-nucleotide adenylyltransferase: Sulac_2982.
Step 5: Deamino-NAD+ => NAD+. ATP + Deamino-NAD+ + L-Glutamine + H2O <=> AMP + Diphosphate + NAD+ + L-Glutamate (R00257, EC 6.3.5.1). Catalysed by NAD+ synthase (glutamine-hydrolysing): Sulac_1403.

Further reactions
  (2R,3S)-2,3-Dimethylmalate <=> Propanoate + Pyruvate (R01355, EC 4.1.3.32). Catalysed by 2,3-dimethylmalate lyase: Sulac_2154.
  Nicotinate D-ribonucleotide <=> Nicotinate. Nicotinate D-ribonucleotide + Diphosphate + ADP + Orthophosphate <=> Nicotinate + 5-Phospho-alpha-D-ribose 1-diphosphate + ATP + H2O + H+ (R01724, EC 6.3.4.21). Catalysed by nicotinate phosphoribosyltransferase: Sulac_1762.
  Nicotinate D-ribonucleotide => Nicotinate D-ribonucleoside. Nicotinate D-ribonucleotide + H2O <=> Nicotinate D-ribonucleoside + Orthophosphate (R03346, EC 3.1.3.5). Catalysed by 5'/3'-nucleotidase: Sulac_1946, Sulac_2466.
  Nicotinamide => Nicotinate. Nicotinamide + H2O <=> Nicotinate + Ammonia (R01268, EC 3.5.1.19). Catalysed by nicotinamidase/pyrazinamidase: Sulac_0714.
  Nicotinamide D-ribonucleotide <=> NAD+. ATP + Nicotinamide D-ribonucleotide <=> Diphosphate + NAD+ (R00137, EC 2.7.7.18). Catalysed by nicotinate-nucleotide adenylyltransferase: Sulac_2982.
  NAD+ => NADP+. ATP + NAD+ <=> ADP + NADP+ (R00104, EC 2.7.1.23). Catalysed by NAD+ kinase: Sulac_1624.
  NAD+ <=> NADP+. NADPH + NAD+ + H+ <=> NADP+ + NADH + H+ (R13176, EC 7.1.1.1). Catalysed by proton-translocating NAD(P)+ transhydrogenase subunit alpha: Sulac_1487, Sulac_1488; proton-translocating NAD(P)+ transhydrogenase subunit beta: Sulac_1489.
  Nicotinamide D-ribonucleotide => Nicotinamide-beta-riboside. Nicotinamide D-ribonucleotide + H2O <=> Nicotinamide-beta-riboside + Orthophosphate (R02323, EC 3.1.3.5). Catalysed by 5'/3'-nucleotidase: Sulac_1946, Sulac_2466.

Name of this pathway: Nicotinate and nicotinamide metabolism - Sulfobacillus acidophilus DSM 10332
KEGG pathway sap00760
Class: Metabolism > Metabolism of cofactors and vitamins

Modules complete in this genome
  NAD biosynthesis, aspartate => quinolinate => NAD (M00115)
